Valine, leucine and isoleucine degradation in Bacteroidales bacterium UBA3543
Subsystem of 1950488.0 (lanl/friendlyNets), a genome-scale metabolic model of Bacteroidales bacterium UBA3543. It holds 18 reactions and 11 genes.
The model file names no subsystems; reactions are grouped by the subsystem or pathway that their identifiers have in BiGG, VMH, KEGG or MetaCyc, so a group may be only a fragment of its pathway.

reaction | equation | compartment | EC | gene rule | PMID
Propanoyl-CoA:carbon-dioxide ligase (ADP-forming) | Propionyl-CoA + ATP + H2CO3 => D-methylmalonyl-CoA + ADP + Phosphate + H+ | cytosol | 6.4.1.3 | MDA3823438.1 or MDA3823136.1 | -
Methylmalonyl-CoA epimerase | L-methylmalonyl-CoA <=> D-methylmalonyl-CoA | cytosol | 5.1.99.1 | MDA3823480.1 | -
2-methylpropanoyl-CoA:enzyme N6-(dihydrolipoyl)lysine S-(2-methylpropanoyl)transferase | Dihydrolipoamide + Isobutyryl-CoA <=> CoA + S-(2-Methylpropionyl)-dihydrolipoamide | cytosol | 2.3.1.168 | MDA3823079.1 | -
rxn07431 | Lipoamide + 2-Methyl-1-hydroxypropyl-TPP <=> TPP + S-(2-Methylpropionyl)-dihydrolipoamide | cytosol | 1.2.4.4 | MDA3822475.1 and MDA3822475.1 | -
rxn07434 | 3MOP + TPP + H+ => 2-Methyl-1-hydroxybutyl-TPP + CO2 | cytosol | 1.2.4.4 | MDA3822475.1 and MDA3822475.1 | -
rxn07435 | Lipoamide + 2-Methyl-1-hydroxybutyl-TPP <=> S-(2-Methylbutanoyl)-dihydrolipoamide-E + TPP | cytosol | 1.2.4.4 | MDA3822475.1 and MDA3822475.1 | -
rxn07433 | 3-Methyl-1-hydroxybutyl-TPP + Lipoamide <=> S-(3-Methylbutanoyl)-dihydrolipoamide-E + TPP | cytosol | 1.2.4.4 | MDA3822475.1 and MDA3822475.1 | -
rxn07430 | TPP + H+ + 3-Methyl-2-oxobutanoate => CO2 + 2-Methyl-1-hydroxypropyl-TPP | cytosol | 1.2.4.4 | MDA3822475.1 and MDA3822475.1 | -
rxn07432 | TPP + H+ + 4MOP => CO2 + 3-Methyl-1-hydroxybutyl-TPP | cytosol | 1.2.4.4 | MDA3822475.1 and MDA3822475.1 | -
3-methylbutanoyl-CoA:enzyme N6-(dihydrolipoyl)lysine S-(3-methylbutanoyl)transferase | Isovaleryl-CoA + Dihydrolipoamide <=> CoA + S-(3-Methylbutanoyl)-dihydrolipoamide-E | cytosol | 2.3.1.168 | MDA3823079.1 | -
(S)-2-methylbutanoyl-CoA:enzyme N6-(dihydrolipoyl)lysine S-(2-methylbutanoyl)transferase | 2-Methylbutyryl-CoA + Dihydrolipoamide <=> CoA + S-(2-Methylbutanoyl)-dihydrolipoamide-E | cytosol | 2.3.1.168 | MDA3823079.1 | -
(S)-3-Hydroxy-3-methylglutaryl-CoA hydro-lyase (trans-3-methylglutaconyl-CoA-forming) | HMG-CoA <=> 3-Methylglutaconyl-CoA + H2O | cytosol | 4.2.1.18 | MDA3823534.1 | -
L-Isoleucine:2-oxoglutarate aminotransferase | L-Isoleucine + 2-Oxoglutarate <=> L-Glutamate + 3MOP | cytosol | 2.6.1.42 | MDA3822937.1 | -
L-Valine:2-oxoglutarate aminotransferase | L-Valine + 2-Oxoglutarate <=> L-Glutamate + 3-Methyl-2-oxobutanoate | cytosol | 2.6.1.42, 2.6.1.6 | MDA3822937.1 | -
L-Leucine:2-oxoglutarate aminotransferase | 2-Oxoglutarate + L-Leucine <=> 4MOP + L-Glutamate | cytosol | 2.6.1.42, 2.6.1.6, 2.6.1.67 | MDA3822937.1 | -
(R)-Methylmalonyl-CoA CoA-carbonylmutase | L-methylmalonyl-CoA <=> Succinyl-CoA | cytosol | 5.4.99.2 | MDA3823738.1 or MDA3823739.1 | -
3-Methylcrotonoyl-CoA:carbon-dioxide ligase (ADP-forming) | Dimethylacryloyl-CoA + ATP + H2CO3 => ADP + Phosphate + H+ + 3-Methylglutaconyl-CoA | cytosol | 6.4.1.4 | MDA3823533.1 | -
acetyl-CoA:propanoyl-CoA 2-C-acetyltransferase | Acetyl-CoA + Propionyl-CoA <=> 2-Methylacetoacetyl-CoA + CoA | cytosol | 2.3.1.16, 2.3.1.9 | MDA3822261.1 | -